Membrane Lipid Metabolism in Escherichia coli (genome 562.60446)
Subsystem of BiGGr 562_60446, a genome-scale metabolic model of Escherichia coli (genome 562.60446). It holds 29 reactions and 9 genes.
The model file names no subsystems; reactions are grouped by the subsystem or pathway that their identifiers have in BiGG, VMH, KEGG or MetaCyc, so a group may be only a fragment of its pathway.

- oleoyl-CoA(4-) <-> trans-2-octadecenoyl-CoA(4-) in the cytosol. 3-cis-2-trans-enoyl-CoA isomerase (EC 5.3.3.8), encoded by IAJMOOJM_02641.
- (3S)-3-hydroxyoctadecanoyl-CoA(4-) <-> H2O + trans-2-octadecenoyl-CoA(4-) in the cytosol. 3-hydroxyacyl-CoA dehydratase (3-hydroxyoctadecanoyl-CoA) (EC 4.2.1.134, 4.2.1.17), encoded by IAJMOOJM_04164 or IAJMOOJM_02641.
- (9Z)-myristoleoyl-CoA(4-) <-> trans-tetradec-2-enoyl-CoA(4-) in the cytosol. 3-cis-2-trans-enoyl-CoA isomerase (EC 5.3.3.8), encoded by IAJMOOJM_02641.
- (S)-3-hydroxytetradecanoyl-CoA(4-) <-> H2O + trans-tetradec-2-enoyl-CoA(4-) in the cytosol. 3-hydroxyacyl-CoA dehydratase (3-hydroxytetradecanoyl-CoA) (EC 4.2.1.17, 4.2.1.74), encoded by IAJMOOJM_04164 or IAJMOOJM_02641.
- palmitoleoyl-CoA(4-) <-> (E)-hexadec-2-enoyl-CoA(4-) in the cytosol. 3-cis-2-trans-enoyl-CoA isomerase (EC 5.3.3.8), encoded by IAJMOOJM_02641.
- (S)-3-hydroxypalmitoyl-CoA(4-) <-> H2O + (E)-hexadec-2-enoyl-CoA(4-) in the cytosol. 3-hydroxyacyl-CoA dehydratase (3-hydroxyhexadecanoyl-CoA) (EC 4.2.1.17, 4.2.1.74), encoded by IAJMOOJM_04164 or IAJMOOJM_02641.
- (S)-3-hydroxydecanoyl-CoA(4-) <-> trans-dec-2-enoyl-CoA(4-) + H2O in the cytosol. 3-hydroxyacyl-CoA dehydratase (3-hydroxydecanoyl-CoA) (EC 4.2.1.17, 4.2.1.74), encoded by IAJMOOJM_04164 or IAJMOOJM_02641.
- acetyl-CoA(4-) + ATP(4-) + hydrogencarbonate -> ADP(3-) + hydron + malonyl-CoA(5-) + phosphate in the cytosol. acetyl-CoA carboxylase (EC 6.4.1.2), encoded by IAJMOOJM_04189 and IAJMOOJM_03284 and IAJMOOJM_03283 and IAJMOOJM_01901.
- 3-oxotetradecanoyl-CoA(4-) + hydron + NADH(2-) <-> (S)-3-hydroxytetradecanoyl-CoA(4-) + NAD(1-) in the cytosol. 3-hydroxyacyl-CoA dehydrogenase (3-oxotetradecanoyl-CoA) (EC 1.1.1.211, 1.1.1.35), encoded by IAJMOOJM_02641 or IAJMOOJM_04164.
- 3-oxodecanoyl-CoA(4-) + hydron + NADH(2-) <-> (S)-3-hydroxydecanoyl-CoA(4-) + NAD(1-) in the cytosol. 3-hydroxyacyl-CoA dehydrogenase (3-oxodecanoyl-CoA) (EC 1.1.1.211, 1.1.1.35), encoded by IAJMOOJM_02641 or IAJMOOJM_04164.
- 3-oxolauroyl-CoA(4-) + hydron + NADH(2-) <-> (S)-3-hydroxylauroyl-CoA(4-) + NAD(1-) in the cytosol. 3-hydroxyacyl-CoA dehydrogenase (3-oxododecanoyl-CoA) (EC 1.1.1.211, 1.1.1.35), encoded by IAJMOOJM_02641 or IAJMOOJM_04164.
- (S)-3-hydroxylauroyl-CoA(4-) <-> trans-dodec-2-enoyl-CoA(4-) + H2O in the cytosol. 3-hydroxyacyl-CoA dehydratase (3-hydroxydodecanoyl-CoA) (EC 4.2.1.17, 4.2.1.74), encoded by IAJMOOJM_04164 or IAJMOOJM_02641.
- 3-oxopalmitoyl-CoA(4-) + hydron + NADH(2-) <-> (S)-3-hydroxypalmitoyl-CoA(4-) + NAD(1-) in the cytosol. 3-hydroxyacyl-CoA dehydrogenase (3-oxohexadecanoyl-CoA) (EC 1.1.1.211, 1.1.1.35), encoded by IAJMOOJM_04164 or IAJMOOJM_02641.
- acetoacetyl-CoA(4-) + hydron + NADH(2-) <-> (S)-3-hydroxybutanoyl-CoA(4-) + NAD(1-) in the cytosol. 3-hydroxyacyl-CoA dehydrogenase (acetoacetyl-CoA) (EC 1.1.1.35), encoded by IAJMOOJM_02641 or IAJMOOJM_04164.
- (S)-3-hydroxybutanoyl-CoA(4-) <-> crotonoyl-CoA(4-) + H2O in the cytosol. 3-hydroxyacyl-CoA dehydratase (3-hydroxybutanoyl-CoA) (EC 4.2.1.150, 4.2.1.17, 4.2.1.55), encoded by IAJMOOJM_04164 or IAJMOOJM_02641.
- 3-oxohexanoyl-CoA(4-) + hydron + NADH(2-) <-> (S)-3-hydroxyhexanoyl-CoA(4-) + NAD(1-) in the cytosol. 3-hydroxyacyl-CoA dehydrogenase (3-oxohexanoyl-CoA) (EC 1.1.1.211, 1.1.1.35), encoded by IAJMOOJM_02641 or IAJMOOJM_04164.
- (S)-3-hydroxyhexanoyl-CoA(4-) <-> H2O + trans-hex-2-enoyl-CoA(4-) in the cytosol. 3-hydroxyacyl-CoA dehydratase (3-hydroxyhexanoyl-CoA) (EC 4.2.1.17, 4.2.1.74), encoded by IAJMOOJM_04164 or IAJMOOJM_02641.
- 3-oxooctanoyl-CoA(4-) + hydron + NADH(2-) <-> (S)-3-hydroxyoctanoyl-CoA(4-) + NAD(1-) in the cytosol. 3-hydroxyacyl-CoA dehydrogenase (3-oxooctanoyl-CoA) (EC 1.1.1.211, 1.1.1.35), encoded by IAJMOOJM_02641 or IAJMOOJM_04164.
- (S)-3-hydroxyoctanoyl-CoA(4-) <-> H2O + trans-oct-2-enoyl-CoA(4-) in the cytosol. 3-hydroxyacyl-CoA dehydratase (3-hydroxyoctanoyl-CoA) (EC 4.2.1.17, 4.2.1.74), encoded by IAJMOOJM_04164 or IAJMOOJM_02641.
- 3-oxooctadecanoyl-CoA(4-) + hydron + NADH(2-) <-> (3S)-3-hydroxyoctadecanoyl-CoA(4-) + NAD(1-) in the cytosol. 3-hydroxyacyl-CoA dehydrogenase (3-oxooctadecanoyl-CoA), peroxisomal (EC 1.1.1.35), encoded by IAJMOOJM_02641 or IAJMOOJM_04164.
- acetyl-CoA(4-) + myristoyl-CoA(4-) <-> 3-oxopalmitoyl-CoA(4-) + coenzyme A(4-) in the cytosol. acetyl-CoA C-acyltransferase (tetradecanoyl-CoA) (r), encoded by IAJMOOJM_04163 or IAJMOOJM_02642.
- acetyl-CoA(4-) + butyryl-CoA(4-) <-> 3-oxohexanoyl-CoA(4-) + coenzyme A(4-) in the cytosol. acetyl-CoA C-acyltransferase (butanoyl-CoA) (r) (EC 2.3.1.16, 2.3.1.9), encoded by IAJMOOJM_04163 or IAJMOOJM_02642.
- acetyl-CoA(4-) + hexanoyl-CoA(4-) <-> 3-oxooctanoyl-CoA(4-) + coenzyme A(4-) in the cytosol. acetyl-CoA C-acyltransferase (hexanoyl-CoA) (r) (EC 2.3.1.9), encoded by IAJMOOJM_04163 or IAJMOOJM_02642.
- acetyl-CoA(4-) + octanoyl-CoA(4-) <-> 3-oxodecanoyl-CoA(4-) + coenzyme A(4-) in the cytosol. acetyl-CoA C-acyltransferase (octanoyl-CoA) (r) (EC 2.3.1.16, 2.3.1.9), encoded by IAJMOOJM_04163 or IAJMOOJM_02642.
- acetyl-CoA(4-) + decanoyl-CoA(4-) <-> 3-oxolauroyl-CoA(4-) + coenzyme A(4-) in the cytosol. acetyl-CoA C-acyltransferase (decanoyl-CoA) (r) (EC 2.3.1.9), encoded by IAJMOOJM_02642 or IAJMOOJM_04163.
- acetyl-CoA(4-) + lauroyl-CoA(4-) <-> 3-oxotetradecanoyl-CoA(4-) + coenzyme A(4-) in the cytosol. acetyl-CoA C-acyltransferase (dodecanoyl-CoA) (r), encoded by IAJMOOJM_04163 or IAJMOOJM_02642.
- 2 acetyl-CoA(4-) <-> acetoacetyl-CoA(4-) + coenzyme A(4-) in the cytosol. acetyl-CoA C-acetyltransferase (EC 2.3.1.9), encoded by IAJMOOJM_04163 or IAJMOOJM_02642.
- 3-oxooctadecanoyl-CoA(4-) + coenzyme A(4-) <-> acetyl-CoA(4-) + palmitoyl-CoA(4-) in the cytosol. acetyl-CoA acyltransferase (hexadecanoyl-CoA), (r), encoded by IAJMOOJM_04163 or IAJMOOJM_02642.
- acetyl-CoA(4-) + oxalate(2-) <-> acetate + oxalyl-CoA(5-) in the cytosol. acetyl-CoA:oxalate CoA-transferase, encoded by IAJMOOJM_04149.